Primary bile acid biosynthesis in Faecalibacterium prausnitzii 4 (metagenomic species pangenome msp_0389)
Subsystem of Gut microbiome atlas model msp_0389, a genome-scale metabolic model of Faecalibacterium prausnitzii 4 (metagenomic species pangenome msp_0389). It holds 4 reactions.
The model file names no subsystems; reactions are grouped by the subsystem or pathway that their identifiers have in BiGG, VMH, KEGG or MetaCyc, so a group may be only a fragment of its pathway.

reaction | equation | compartment | EC | gene rule | PMID
3alpha,7alpha-Dihydroxy-5beta-cholestane:NAD+ oxidoreductase | NADH + H+ + 7alpha-Hydroxy-5beta-cholestan-3-one → NAD + 5beta-Cholestane-3alpha,7alpha-diol | cytosol | 1.1.1.50, 1.1.1.53 | - | -
3alpha,7alpha-Dihydroxy-5beta-cholestane:NADP+ oxidoreductase | NADPH + H+ + 7alpha-Hydroxy-5beta-cholestan-3-one → NADP + 5beta-Cholestane-3alpha,7alpha-diol | cytosol | 1.1.1.50, 1.1.1.53 | - | -
3alpha,7alpha,12alpha-Trihydroxy-5beta-cholestane:NAD+ | NADH + H+ + 7alpha,12alpha-Dihydroxy-5beta-cholestan-3-one → NAD + 3alpha,7alpha,12alpha-Trihydroxycoprostane | cytosol | 1.1.1.50, 1.1.1.53 | - | -
3alpha,7alpha,12alpha-Trihydroxy-5beta-cholestane:NADP+ | NADPH + H+ + 7alpha,12alpha-Dihydroxy-5beta-cholestan-3-one → NADP + 3alpha,7alpha,12alpha-Trihydroxycoprostane | cytosol | 1.1.1.50, 1.1.1.53 | - | -